S33_minglc_871_04-11-2021 (andreas-wagner-uzh/community-assembly-2022): genome-scale metabolic model of an organism or community that the file does not name
File S33_minglc_871_04-11-2021.xml in the GitHub repository andreas-wagner-uzh/community-assembly-2022.

The model has 2163 reactions, 5616 metabolites and 0 genes. Metabolites by compartment: cytosol 4836, periplasm 447, extracellular space 333.
The model file names no subsystems; reactions are grouped by the subsystem or pathway that their identifiers have in BiGG, VMH, KEGG or MetaCyc, so a group may be only a fragment of its pathway.

Subsystems (reactions, genes):
- Transport: 775, 0
- Reactions with no subsystem: 722, 0
- Exchange and demand reactions: 315, 0
- Purine metabolism: 17, 0
- Cysteine and methionine metabolism: 12, 0
- Arginine and proline metabolism: 12, 0
- Benzoate degradation: 12, 0
- Pentose and glucuronate interconversions: 10, 0
- Phenylalanine metabolism: 10, 0
- Phenylpropanoid biosynthesis: 9, 0
- Tyrosine metabolism: 9, 0
- Pentose phosphate pathway: 9, 0
- Glycine, serine and threonine metabolism: 8, 0
- Pyruvate metabolism: 8, 0
- Phenylalanine, tyrosine and tryptophan biosynthesis: 8, 0
- Glyoxylate and dicarboxylate metabolism: 8, 0
- Glycolysis / Gluconeogenesis: 7, 0
- Flavonoid biosynthesis: 6, 0
- Fructose and mannose metabolism: 6, 0
- Pyrimidine metabolism: 6, 0
- beta-Alanine metabolism: 6, 0
- Lysine biosynthesis: 6, 0
- Alanine, aspartate and glutamate metabolism: 6, 0
- Amino sugar and nucleotide sugar metabolism: 5, 0
- Butanoate metabolism: 5, 0
- Methane metabolism: 5, 0
- Tropane, piperidine and pyridine alkaloid biosynthesis: 5, 0
- Pantothenate and CoA biosynthesis: 5, 0
- Caffeine metabolism: 5, 0
- Primary bile acid biosynthesis: 5, 0
- Aminobenzoate degradation: 5, 0
- Histidine metabolism: 4, 0
- Propanoate metabolism: 4, 0
- D-Arginine and D-ornithine metabolism: 4, 0
- Sulfur metabolism: 4, 0
- Vitamin B6 metabolism: 4, 0
- Folate biosynthesis: 4, 0
- Chlorocyclohexane and chlorobenzene degradation: 3, 0
- C5-Branched dibasic acid metabolism: 3, 0
- Starch and sucrose metabolism: 3, 0
- Thiamine metabolism: 3, 0
- Riboflavin metabolism: 3, 0
- Lysine degradation: 3, 0
- Carotenoid biosynthesis: 3, 0
- Ascorbate and aldarate metabolism: 3, 0
- One carbon pool by folate: 3, 0
- Carbon fixation in photosynthetic organisms: 3, 0
- Tryptophan metabolism: 3, 0
- Glutathione metabolism: 3, 0
- Nicotinate and nicotinamide metabolism: 3, 0
- Styrene degradation: 2, 0
- Galactose metabolism: 2, 0
- DDT degradation: 2, 0
- Porphyrin and chlorophyll metabolism: 2, 0
- phytyl diphosphate biosynthesis: 2, 0
- Streptomycin biosynthesis: 2, 0
- Terpenoid backbone biosynthesis: 2, 0
- Cyanoamino acid metabolism: 2, 0
- Valine, leucine and isoleucine degradation: 2, 0
- Ubiquinone and other terpenoid-quinone biosynthesis: 2, 0
- Taurine and hypotaurine metabolism: 2, 0
- Fatty Acid Degradation: 2, 0
- superpathway of pentose and pentitol degradation: 2, 0
- Phosphonate and phosphinate metabolism: 2, 0
- Citrate cycle (TCA cycle): 2, 0
- 4-hydroxyphenylacetate degradation: 2, 0
- Valine, leucine and isoleucine biosynthesis: 2, 0
- rosmarinic acid biosynthesis I: 2, 0
- Glycerophospholipid metabolism: 2, 0
- aurone biosynthesis: 1, 0
- arachidonate metabolites biosynthesis: 1, 0
- Isoquinoline alkaloid biosynthesis: 1, 0
- D-Alanine metabolism: 1, 0
- acetone degradation II (to acetoacetate): 1, 0
- Isoflavonoid biosynthesis: 1, 0
- L-proline biosynthesis IV: 1, 0
- acetyl-CoA fermentation to butanoate II: 1, 0
- cinchona alkaloids biosynthesis: 1, 0
- sorbitol biosynthesis II: 1, 0
- Xylene degradation: 1, 0
- Arachidonic acid metabolism: 1, 0
- mannitol degradation II: 1, 0
- glycolate and glyoxylate degradation III: 1, 0
- Polyketide sugar unit biosynthesis: 1, 0
- Spodoptera littoralis pheromone biosynthesis: 1, 0
- Chloroalkane and chloroalkene degradation: 1, 0
- D-sorbitol biosynthesis I: 1, 0
- Retinol metabolism: 1, 0
- iron reduction and absorption: 1, 0
- Selenocompound metabolism: 1, 0
- tetrahydropteridine recycling: 1, 0
- Butirosin and neomycin biosynthesis: 1, 0
- L-proline biosynthesis II (from arginine): 1, 0
- Toluene degradation: 1, 0
- Biosynthesis of 12-, 14- and 16-membered macrolides: 1, 0
- Penicillin and cephalosporin biosynthesis: 1, 0
- catechol degradation to beta-ketoadipate: 1, 0
- Fluorobenzoate degradation: 1, 0
- Inositol phosphate metabolism: 1, 0
- Polycyclic aromatic hydrocarbon degradation: 1, 0
- Atrazine degradation: 1, 0
- mannitol biosynthesis: 1, 0
- Nitrogen metabolism: 1, 0
- Biosynthesis of vancomycin group antibiotics: 1, 0

Biomass reaction ECOLI_1_Biomass: H2O [cytosol] + ATP [cytosol] + NAD [cytosol] + NADP [cytosol] + CoA [cytosol] + FAD [cytosol] + Pyridoxal phosphate [cytosol] + S-Adenosyl-L-methionine [cytosol] + Fe2+ [cytosol] + L-Glutamate [cytosol] + Heme [cytosol] + Manganese [cytosol] + Glycine [cytosol] + Zn2+ [cytosol] + L-Alanine [cytosol] + GTP [cytosol] + L-Lysine [cytosol] + L-Aspartate [cytosol] + Sulfate [cytosol] + L-Arginine [cytosol] + CTP [cytosol] + L-Glutamine [cytosol] + L-Serine [cytosol] + TPP [cytosol] + L-Methionine [cytosol] + UTP [cytosol] + Ca2+ [cytosol] + L-Tryptophan [cytosol] + L-Phenylalanine [cytosol] + L-Tyrosine [cytosol] + L-Cysteine [cytosol] + Tetrahydrofolate [cytosol] + C00115 [cytosol] + L-Leucine [cytosol] + dATP [cytosol] + L-Histidine [cytosol] + 5-10-Methylenetetrahydrofolate [cytosol] + L-Proline [cytosol] + L-Asparagine [cytosol] + Co2+ [cytosol] + L-Valine [cytosol] + L-Threonine [cytosol] + 10-Formyltetrahydrofolate [cytosol] + K+ [cytosol] + Riboflavin [cytosol] + dGTP [cytosol] + Mg [cytosol] + L-Isoleucine [cytosol] + dCTP [cytosol] + TTP [cytosol] + Siroheme [cytosol] + NH3 [cytosol] + C03543 [cytosol] + 2-Octaprenyl-6-hydroxyphenol [cytosol] + kdo2-lipid iva [extracellular space] + Molybdate [cytosol] + cu2 [cytosol] + fe3 [cytosol] + murein5px4p [periplasm] + Phosphatidylethanolamine (dihexadecanoyl, n-C16:0) [cytosol] + pe160 [periplasm] + Phosphatidylethanolamine (dihexadec-9enoyl, n-C16:1) [cytosol] + pe161 [periplasm] => ADP [cytosol] + Phosphate [cytosol] + PPi [cytosol] + H+ [cytosol]

Biomass reaction E. coli biomass objective function (iJO1366) - WT - with 53.95 GAM estimate: 0.000223 2-Demethylmenaquinol 8 [cytosol] + 2.5e-05 [2Fe-2S] iron-sulfur cluster [cytosol] + 0.000248 [4Fe-4S] iron-sulfur cluster [cytosol] + 48.7529 H2O [cytosol] + 54.12 ATP [cytosol] + 0.001787 NAD [cytosol] + 4.5e-05 NADH [cytosol] + 0.000335 NADPH [cytosol] + 0.000112 NADP [cytosol] + 0.000168 CoA [cytosol] + 0.000223 FAD [cytosol] + 0.000223 Pyridoxal phosphate [cytosol] + 0.000223 S-Adenosyl-L-methionine [cytosol] + 0.006388 Fe2+ [cytosol] + 0.000279 Acetyl-CoA [cytosol] + 0.255712 L-Glutamate [cytosol] + 0.000223 Heme [cytosol] + 0.000658 Manganese [cytosol] + 0.595297 Glycine [cytosol] + 0.000324 Zn2+ [cytosol] + 0.499149 L-Alanine [cytosol] + 0.209121 GTP [cytosol] + 0.333448 L-Lysine [cytosol] + 0.234232 L-Aspartate [cytosol] + 0.000223 GSH [cytosol] + 0.004126 Sulfate [cytosol] + 0.28742 L-Arginine [cytosol] + 0.129799 CTP [cytosol] + 0.255712 L-Glutamine [cytosol] + 0.209684 L-Serine [cytosol] + 0.000223 TPP [cytosol] + 0.149336 L-Methionine [cytosol] + 0.140101 UTP [cytosol] + 0.004952 Ca2+ [cytosol] + 0.055234 L-Tryptophan [cytosol] + 0.180021 L-Phenylalanine [cytosol] + 0.133993 L-Tyrosine [cytosol] + 3.1e-05 Malonyl-CoA [cytosol] + 9.8e-05 Succinyl-CoA [cytosol] + 0.088988 L-Cysteine [cytosol] + 0.000223 Tetrahydrofolate [cytosol] + 2e-06 btn [cytosol] + 0.437778 L-Leucine [cytosol] + 0.024805 dATP [cytosol] + 0.03327 Putrescine [cytosol] + 0.092056 L-Histidine [cytosol] + 0.000223 5-10-Methylenetetrahydrofolate [cytosol] + 0.214798 L-Proline [cytosol] + 0.234232 L-Asparagine [cytosol] + 2.4e-05 Co2+ [cytosol] + 0.154187 glycogen [cytosol] + 0.411184 L-Valine [cytosol] + 0.246506 L-Threonine [cytosol] + 0.000223 adocbl [cytosol] + 0.000223 10-Formyltetrahydrofolate [cytosol] + 0.18569 K+ [cytosol] + 0.000223 chor [cytosol] + 0.000223 Riboflavin [cytosol] + 0.025612 dGTP [cytosol] + 0.000307 ni2 [cytosol] + 0.008253 Mg [cytosol] + 0.006744 Spermidine [cytosol] + 0.000223 QH2 [cytosol] + 0.282306 L-Isoleucine [cytosol] + 0.000223 5mthf [cytosol] + 0.025612 dCTP [cytosol] + 0.024805 TTP [cytosol] + 0.004952 cl [cytosol] + 0.000223 Siroheme [cytosol] + 0.012379 NH3 [cytosol] + 5.5e-05 udcpdp [cytosol] + 0.000223 Menaquinol [cytosol] + 7e-06 Molybdate [cytosol] + 0.000116 Bis-molybdopterin guanine dinucleotide [cytosol] + 0.002944 clpn160 [periplasm] + 0.00229 clpn161 [periplasm] + 0.00118 clpn181 [periplasm] + 0.008151 colipa [extracellular space] + 0.000674 cu2 [cytosol] + 0.000223 Enterochelin [cytosol] + 0.007428 fe3 [cytosol] + 0.000223 Heme O C49H56FeN4O5 [cytosol] + 3e-06 Lipoate (protein bound) [cytosol] + 7e-06 Molybdopterin cytosine dinucleotide [cytosol] + 7e-06 Molybdopterin guanine dinucleotide [cytosol] + 0.001345 murein3p3p [periplasm] + 0.000605 murein3px4p [periplasm] + 0.005381 murein4p4p [periplasm] + 0.005448 murein4px4p [periplasm] + 0.000673 murein4px4px4p [periplasm] + 0.012366 Phosphatidylethanolamine (dihexadecanoyl, n-C16:0) [cytosol] + 0.031798 pe160 [periplasm] + 0.009618 Phosphatidylethanolamine (dihexadec-9enoyl, n-C16:1) [cytosol] + 0.024732 pe161 [periplasm] + 0.004957 Phosphatidylethanolamine (dioctadec-11-enoyl, n-C18:1) [cytosol] + 0.012747 pe181 [periplasm] + 0.005707 Phosphatidylglycerol (dihexadecanoyl, n-C16:0) [cytosol] + 0.004892 pg160 [periplasm] + 0.004439 Phosphatidylglycerol (dihexadec-9-enoyl, n-C16:1) [cytosol] + 0.003805 pg161 [periplasm] + 0.002288 Phosphatidylglycerol (dioctadec-11-enoyl, n-C18:1) [cytosol] + 0.001961 pg181 [periplasm] => 53.95 ADP [cytosol] + 53.9459 Phosphate [cytosol] + 0.749831 PPi [cytosol] + 53.95 H+ [cytosol]